MetaCyc:heme b biosynthesis I (aerobic) in an organism or community that the file does not name
Subsystem of Model Exported from COBRA Toolbox (emilpaulitz/PCM), a genome-scale metabolic model of an organism or community that the file does not name. It holds 4 reactions and 7 genes.

1. protoporphyrinogen-IX:oxygen oxidoreductase, EC 1.3.3.4
   3 O2, oxygen + Protoporphyrinogen_IX -> 3 Hydrogen peroxide + Protoporphyrin  (chloroplast)
   Genes: ATSus_1_4G11900

2. protoheme ferro-lyase (protoporphyrin-forming), EC 4.98.1.1
   Protoporphyrin + Fe2+ <-> 2 H+, proton + Heme  (chloroplast)
   Genes: At2g30390 or At5g26030

3. uroporphyrinogen III decarboxylase d0, EC 4.1.1.37
   4 H+, proton + Uroporphyrinogen_III -> 4 CO2, carbon dioxide + Coproporphyrinogen_III  (chloroplast)
   Genes: ATSus_1_2G39450 or ATSus_1_3G24060

4. coproporphyrinogen III oxidase d0, EC 1.3.3.3
   O2, oxygen + 2 H+, proton + Coproporphyrinogen_III -> 2 H2O, water + 2 CO2, carbon dioxide + Protoporphyrinogen_IX  (chloroplast)
   Genes: ATSus_1_1G12360 or ATSus_1_4G13500

Genes: ATSus_1_4G11900, ATSus_1_2G39450, ATSus_1_3G24060, ATSus_1_1G12360, ATSus_1_4G13500, At2g30390, At5g26030